One subsystem of AGORA2 Streptococcus agalactiae GB00020, a genome-scale metabolic model of Streptococcus agalactiae GB00020, version 2.01: 132 reactions and 42 genes.

reaction | equation | compartment | EC | gene rule | PMID
14-methyl-hexa-decanoyl-ACP[acyl-carrier-protein] transferase | 14-methyl-hexa-decanoyl-ACP + CoA ⇌ acyl carrier protein + fa12coa,Anteiso-C17:0 CoA Anteisoheptadecanoyl-CoA | cytosol | 2.3.1.180 | fabD [WP_001044779.1] or SAG0305_RS119370 | -
2-methylbutanoyl-CoA[acyl-carrier-protein] transferase | 2-methylbutanoyl-CoA(4-) + acyl carrier protein ⇌ 2-methylbutanoyl-ACP,2-methylbutyryl-ACP + CoA | cytosol | 2.3.1.180 | fabD [WP_001044779.1] or SAG0305_RS119370 | -
12-methyl-tetra-decanoyl-ACP[acyl-carrier-protein] transferase | 12-methyl-tetra-decanoyl-ACP + CoA ⇌ acyl carrier protein + fa4coa,Anteiso-C15:0 CoA Anteisopentadecanoyl-CoA | cytosol | 2.3.1.180 | fabD [WP_001044779.1] or SAG0305_RS119370 | -
2-methylpropionyl-CoA[acyl-carrier-protein] transferase | acyl carrier protein + isobutyryl-CoA(4-) ⇌ 2-methylpropionyl-ACP,isobutyryl-ACP + CoA | cytosol | 2.3.1.180 | SAG0305_RS119370 or fabD [WP_001044779.1] | -
14-methyl-pentadecanoyl-ACP[acyl-carrier-protein] transferase | 14-methyl-pentadecanoyl-ACP + CoA ⇌ acyl carrier protein + fa6coa,Iso-C16:0 CoA Isohexadecanoyl-CoA | cytosol | 2.3.1.180 | fabD [WP_001044779.1] or SAG0305_RS119370 | -
15-methyl-hexa-decanoyl-ACP[acyl-carrier-protein] transferase | 15-methyl-hexa-decanoyl-ACP + CoA ⇌ acyl carrier protein + fa11coa, Iso-C17:0 CoA Isoheptadecanoyl-CoA | cytosol | 2.3.1.180 | SAG0305_RS119370 or fabD [WP_001044779.1] | -
13-methyl-tetra-decanoyl-ACP[acyl-carrier-protein] transferase | 13-methyl-tetra-decanoyl-ACP + CoA ⇌ acyl carrier protein + fa3coa,Iso-C15:0 CoA Isopentadecanoyl-CoA | cytosol | 2.3.1.180 | fabD [WP_001044779.1] or SAG0305_RS119370 | -
12-methyl-tridecanoyl-ACP[acyl-carrier-protein] transferase | 12-methyl-tridecanoyl-ACP + CoA ⇌ acyl carrier protein + fa1coa,Iso-C14:0 CoA Isotetradecanoyl-CoA | cytosol | 2.3.1.180 | SAG0305_RS119370 or fabD [WP_001044779.1] | -
3-methylbutanoyl-CoA[acyl-carrier-protein] transferase | acyl carrier protein + Isovaleryl-CoA ⇌ 3-methylbutanoyl-ACP,isovaleryl-ACP + CoA | cytosol | 2.3.1.180 | SAG0305_RS119370 or fabD [WP_001044779.1] | -
hexadecanoyl-ACP[acyl-carrier-protein] transferase | CoA + Palmitoyl-ACP (n-C16:0ACP) ⇌ acyl carrier protein + Palmitoyl-CoA (n-C16:0CoA) | cytosol | 2.3.1.180 | fabD [WP_001044779.1] or SAG0305_RS119370 | -
stearyl-ACP[acyl-carrier-protein] transferase | CoA + Octadecanoyl-ACP (n-C18:0ACP) ⇌ acyl carrier protein + Stearoyl-CoA (n-C18:0CoA) | cytosol | 2.3.1.180 | fabD [WP_001044779.1] or SAG0305_RS119370 | -
tetradecanoyl-ACP[acyl-carrier-protein] transferase | CoA + Myristoyl-ACP (n-C14:0ACP) ⇌ acyl carrier protein + Tetradecanoyl-CoA (n-C14:0CoA) | cytosol | 2.3.1.180 | SAG0305_RS119370 or fabD [WP_001044779.1] | -
myristoyl-1-acylglycerol-3-phosphate O-acyltransferase | 1-tetradecanoyl-sn-glycerol 3-phosphate + Tetradecanoyl-CoA (n-C14:0CoA) → CoA + 1,2-ditetradecanoyl-sn-glycerol 3-phosphate | cytosol | 2.3.1.51 | SAG0305_RS114610 | -
CDP-diacylglycerol synthetase (n-C14:0) | CTP + H+ + 1,2-ditetradecanoyl-sn-glycerol 3-phosphate → CDP-1,2-ditetradecanoylglycerol + Diphosphate | cytosol | 2.7.7.41 | WP_000664688.1 or SAG0305_RS120285 | -
Phosphatidylglycerol synthase (n-C14:0) | CDP-1,2-ditetradecanoylglycerol + Glycerol 3-phosphate → CMP + H+ + Phosphatidylglycerophosphate (ditetradecanoyl, n-C14:0) | cytosol | 2.7.8.5 | WP_000239225.1 or SAG0305_RS118300 | -
phosphatidylglycerol phosphate phosphatase (n-C14:0) | H2O + Phosphatidylglycerophosphate (ditetradecanoyl, n-C14:0) → Phosphatidylglycerol (ditetradecanoyl, n-C14:0) + phosphate | cytosol | 3.1.3.27 | SAG0305_RS116540 | -
myristoyl-cardiolipin synthase | 2 Phosphatidylglycerol (ditetradecanoyl, n-C14:0) ⇌ cardiolipin (tetratetradecanoyl, n-C14:0) + Glycerol | cytosol | 2.7.8.- | SAG0305_RS111555 | -
palmitoyl-cardiolipin synthase | 2 Phosphatidylglycerol (dihexadecanoyl, n-C16:0) ⇌ cardiolipin (tetrahexadecanoyl, n-C16:0) + Glycerol | cytosol | 2.7.8.- | SAG0305_RS111555 | -
stearoyl-cardiolipin synthase | 2 Phosphatidylglycerol (dioctadecanoyl, n-C18:0) ⇌ cardiolipin (tetraoctadecanoyl, n-C18:0) + Glycerol | cytosol | 2.7.8.- | SAG0305_RS111555 | -
anteisopentadecanoyl-cardiolipin synthase | 2 Phosphatidylglycerol (12-methyl-tetradecanoyl, anteiso-C15) ⇌ cardiolipin (12-methyl-tetradecanoyl, anteiso-C15) + Glycerol | cytosol | 2.7.8.- | SAG0305_RS111555 | -
anteisoheptadecanoyl-cardiolipin synthase | 2 Phosphatidylglycerol (14-methyl-hexadecanoyl, anteiso-C17) ⇌ cardiolipin (14-methyl-hexadecanoyl, anteiso-C17) + Glycerol | cytosol | 2.7.8.- | SAG0305_RS111555 | -
isotetradecanoyl-cardiolipin synthase | 2 Phosphatidylglycerol (12-methyltridecanoyl, iso-C14) ⇌ cardiolipin (12-methyl-tridecanoyl, iso-C14) + Glycerol | cytosol | 2.7.8.- | SAG0305_RS111555 | -
isopentadecanoyl-cardiolipin synthase | 2 Phosphatidylglycerol (13-methyltetradecanoyl, iso-C15) ⇌ cardiolipin (13-methyl-tetradecanoyl, iso-C15) + Glycerol | cytosol | 2.7.8.- | SAG0305_RS111555 | -
isohexadecanoyl-cardiolipin synthase | 2 Phosphatidylglycerol (14-methylpentadecanoyl, iso-C16) ⇌ cardiolipin (14-methyl-pentadecanoyl, iso-C16) + Glycerol | cytosol | 2.7.8.- | SAG0305_RS111555 | -
isoheptadecanoyl-cardiolipin synthase | 2 Phosphatidylglycerol (15-methyl-hexadecanoyl, iso-C17) ⇌ cardiolipin (15-methyl-hexadecanoyl, iso-C17) + Glycerol | cytosol | 2.7.8.- | SAG0305_RS111555 | -
Glycerol dehydrogenase | Glycerol + NAD+ → glycerone + H+ + NADH | cytosol | 1.1.1.6 | (QOR44_RS09470 [WP_000210838.1] or SAG0305_RS113120 or QOR44_RS01865 [WP_000862118.1] or SAG0305_RS119520) or (QOR44_RS09470 [WP_000210838.1] or SAG0305_RS113120 or SAG0305_RS119520 or QOR44_RS01865 [WP_000862118.1]) | -
Glycerol Kinase | ATP + Glycerol → ADP + Glycerol 3-phosphate + H+ | cytosol | 2.7.1.30 | SAG0305_RS112835 or glpK [WP_000093527.1] | -
glycerol-3-phosphate acyltransferase (C12:0) | Dodecanoyl-ACP (n-C12:0ACP) + Glycerol 3-phosphate → 1-acyl-sn-glycerol 3-phosphate(2-) + acyl carrier protein | cytosol | 2.3.1.15 | WP_001877125.1 or (SAG0305_RS113545 and SAG0305_RS111045) | -
1-tetradecanoyl-sn-glycerol 3-phosphate O-acyltransferase (n-C12:0) | 1-acyl-sn-glycerol 3-phosphate(2-) + Dodecanoyl-ACP (n-C12:0ACP) → acyl carrier protein + 1,2-didodecanoyl-sn-glycerol 3-phosphate | cytosol | 2.3.1.51 | SAG0305_RS114610 | -
CDP-diacylglycerol synthetase (n-C12:0) | CTP + H+ + 1,2-didodecanoyl-sn-glycerol 3-phosphate → CDP-1,2-didodecanoylglycerol + Diphosphate | cytosol | 2.7.7.41 | WP_000664688.1 or SAG0305_RS120285 | -
Phosphatidylglycerol synthase (n-C12:0) | CDP-1,2-didodecanoylglycerol + Glycerol 3-phosphate → CMP + H+ + Phosphatidylglycerophosphate (didodecanoyl, n-C12:0) | cytosol | 2.7.8.5 | SAG0305_RS118300 or WP_000239225.1 | -
phosphatidylglycerol phosphate phosphatase (n-C14:0) | H2O + Phosphatidylglycerophosphate (didodecanoyl, n-C12:0) → Phosphatidylglycerol (didodecanoyl, n-C12:0) + phosphate | cytosol | 3.1.3.27 | SAG0305_RS116540 | -
glycerol-3-phosphate acyltransferase (C14:0) | Glycerol 3-phosphate + Myristoyl-ACP (n-C14:0ACP) → 1-tetradecanoyl-sn-glycerol 3-phosphate + acyl carrier protein | cytosol | 2.3.1.15 | WP_001877125.1 or (SAG0305_RS113545 and SAG0305_RS111045) | -
1-tetradecanoyl-sn-glycerol 3-phosphate O-acyltransferase (n-C14:0) | 1-tetradecanoyl-sn-glycerol 3-phosphate + Myristoyl-ACP (n-C14:0ACP) → acyl carrier protein + 1,2-ditetradecanoyl-sn-glycerol 3-phosphate | cytosol | 2.3.1.51 | SAG0305_RS114610 | -
glycerol-3-phosphate acyltransferase (C14:1) | Glycerol 3-phosphate + cis-tetradec-7-enoyl-[acyl-carrier protein] (n-C14:1) → 1-tetradec-7-enoyl-sn-glycerol 3-phosphate + acyl carrier protein | cytosol | 2.3.1.15 | WP_001877125.1 or (SAG0305_RS113545 and SAG0305_RS111045) | -
1-tetradec-7-enoyl-sn-glycerol 3-phosphate O-acyltransferase (n-C14:1) | 1-tetradec-7-enoyl-sn-glycerol 3-phosphate + cis-tetradec-7-enoyl-[acyl-carrier protein] (n-C14:1) → acyl carrier protein + 1,2-ditetradec-7-enoyl-sn-glycerol 3-phosphate | cytosol | 2.3.1.51 | SAG0305_RS114610 | -
CDP-diacylglycerol synthetase (n-C14:1) | CTP + H+ + 1,2-ditetradec-7-enoyl-sn-glycerol 3-phosphate → CDP-1,2-ditetradec-7-enoylglycerol + Diphosphate | cytosol | 2.7.7.41 | WP_000664688.1 or SAG0305_RS120285 | -
Phosphatidylglycerol synthase (n-C14:1) | CDP-1,2-ditetradec-7-enoylglycerol + Glycerol 3-phosphate → CMP + H+ + Phosphatidylglycerophosphate (ditetradec-7-enoyl, n-C14:1) | cytosol | 2.7.8.5 | SAG0305_RS118300 or WP_000239225.1 | -
phosphatidylglycerol phosphate phosphatase (n-C14:1) | H2O + Phosphatidylglycerophosphate (ditetradec-7-enoyl, n-C14:1) → Phosphatidylglycerol (ditetradec-7-enoyl, n-C14:1) + phosphate | cytosol | 3.1.3.27 | SAG0305_RS116540 | -
glycerol-3-phosphate acyltransferase (C16:0) | Glycerol 3-phosphate + Palmitoyl-ACP (n-C16:0ACP) → 1-hexadecanoyl-sn-glycerol 3-phosphate + acyl carrier protein | cytosol | 2.3.1.15 | WP_001877125.1 or (SAG0305_RS113545 and SAG0305_RS111045) | -
palmitoyl-1-acylglycerol-3-phosphate O-acyltransferase | 1-hexadecanoyl-sn-glycerol 3-phosphate + Palmitoyl-CoA (n-C16:0CoA) → CoA + 1,2-dihexadecanoyl-sn-glycerol 3-phosphate | cytosol | 2.3.1.51 | SAG0305_RS114610 | -
CDP-diacylglycerol synthetase (n-C16:0) | CTP + H+ + 1,2-dihexadecanoyl-sn-glycerol 3-phosphate → CDP-1,2-dihexadecanoylglycerol + Diphosphate | cytosol | 2.7.7.41 | WP_000664688.1 or SAG0305_RS120285 | -
Phosphatidylglycerol synthase (n-C16:0) | CDP-1,2-dihexadecanoylglycerol + Glycerol 3-phosphate → CMP + H+ + Phosphatidylglycerophosphate (dihexadecanoyl, n-C16:0) | cytosol | 2.7.8.5 | WP_000239225.1 or SAG0305_RS118300 | -
phosphatidylglycerol phosphate phosphatase (n-C16:0) | H2O + Phosphatidylglycerophosphate (dihexadecanoyl, n-C16:0) → Phosphatidylglycerol (dihexadecanoyl, n-C16:0) + phosphate | cytosol | 3.1.3.27 | SAG0305_RS116540 | -
1-hexadecanoyl-sn-glycerol 3-phosphate O-acyltransferase (n-C16:0) | 1-hexadecanoyl-sn-glycerol 3-phosphate + Palmitoyl-ACP (n-C16:0ACP) → acyl carrier protein + 1,2-dihexadecanoyl-sn-glycerol 3-phosphate | cytosol | 2.3.1.51 | SAG0305_RS114610 | -
glycerol-3-phosphate acyltransferase (C16:1) | Glycerol 3-phosphate + cis-hexadec-9-enoyl-[acyl-carrier protein] (n-C16:1) → 1-hexadec-9-enoyl-sn-glycerol 3-phosphate + acyl carrier protein | cytosol | 2.3.1.15 | WP_001877125.1 or (SAG0305_RS111045 and SAG0305_RS113545) | -
1-hexadec-7-enoyl-sn-glycerol 3-phosphate O-acyltransferase (n-C16:1) | 1-hexadec-9-enoyl-sn-glycerol 3-phosphate + cis-hexadec-9-enoyl-[acyl-carrier protein] (n-C16:1) → acyl carrier protein + 1,2-dihexadec-9-enoyl-sn-glycerol 3-phosphate | cytosol | 2.3.1.51 | SAG0305_RS114610 | -
CDP-diacylglycerol synthetase (n-C16:1) | CTP + H+ + 1,2-dihexadec-9-enoyl-sn-glycerol 3-phosphate → CDP-1,2-dihexadec-9-enoylglycerol + Diphosphate | cytosol | 2.7.7.41 | WP_000664688.1 or SAG0305_RS120285 | -
Phosphatidylglycerol synthase (n-C16:1) | CDP-1,2-dihexadec-9-enoylglycerol + Glycerol 3-phosphate → CMP + H+ + Phosphatidylglycerophosphate (dihexadec-9-enoyl, n-C16:1) | cytosol | 2.7.8.5 | WP_000239225.1 or SAG0305_RS118300 | -
phosphatidylglycerol phosphate phosphatase (n-C16:1) | H2O + Phosphatidylglycerophosphate (dihexadec-9-enoyl, n-C16:1) → Phosphatidylglycerol (dihexadec-9-enoyl, n-C16:1) + phosphate | cytosol | 3.1.3.27 | SAG0305_RS116540 | -
glycerol-3-phosphate acyltransferase (C18:0) | Glycerol 3-phosphate + Octadecanoyl-ACP (n-C18:0ACP) → 1-octadecanoyl-sn-glycerol 3-phosphate + acyl carrier protein | cytosol | 2.3.1.15 | WP_001877125.1 or (SAG0305_RS113545 and SAG0305_RS111045) | -
stearoyl-1-acylglycerol-3-phosphate O-acyltransferase | 1-octadecanoyl-sn-glycerol 3-phosphate + Stearoyl-CoA (n-C18:0CoA) → CoA + 1,2-dioctadecanoyl-sn-glycerol 3-phosphate | cytosol | 2.3.1.51 | SAG0305_RS114610 | -
CDP-diacylglycerol synthetase (n-C18:0) | CTP + H+ + 1,2-dioctadecanoyl-sn-glycerol 3-phosphate → CDP-1,2-dioctadecanoylglycerol + Diphosphate | cytosol | 2.7.7.41 | WP_000664688.1 or SAG0305_RS120285 | -
Phosphatidylglycerol synthase (n-C18:0) | CDP-1,2-dioctadecanoylglycerol + Glycerol 3-phosphate → CMP + H+ + Phosphatidylglycerophosphate (dioctadecanoyl, n-C18:0) | cytosol | 2.7.8.5 | WP_000239225.1 or SAG0305_RS118300 | -
phosphatidylglycerol phosphate phosphatase (n-C18:0) | H2O + Phosphatidylglycerophosphate (dioctadecanoyl, n-C18:0) → Phosphatidylglycerol (dioctadecanoyl, n-C18:0) + phosphate | cytosol | 3.1.3.27 | SAG0305_RS116540 | -
Phosphatidylserine syntase (n-C18:0) | CDP-1,2-dioctadecanoylglycerol + L-serine → CMP + H+ + phosphatidylserine (dioctadecanoyl, n-C18:0) | cytosol | 2.7.8.8 | - | -
Phosphatidylserine decarboxylase (n-C18:0) | H+ + phosphatidylserine (dioctadecanoyl, n-C18:0) → CO2 + phosphatidylethanolamine (dioctadecanoyl, n-C18:0) | cytosol | 4.1.1.65 | - | -
Phosphatidate phosphatase (n-C18:0) | H2O + 1,2-dioctadecanoyl-sn-glycerol 3-phosphate → 1,2-Diacyl-sn-glycerol (dioctadecanoyl, n-C18:0) + phosphate | cytosol | 3.1.3.4 | - | -
diacylglycerol kinase (n-C18:0) | 1,2-Diacyl-sn-glycerol (dioctadecanoyl, n-C18:0) + ATP → ADP + H+ + 1,2-dioctadecanoyl-sn-glycerol 3-phosphate | cytosol | 2.7.1.107 | SAG0305_RS115580 or WP_000744293.1 or WP_000833762.1 or WP_017645083.1 | -
1-octadecanoyl-sn-glycerol 3-phosphate O-acyltransferase (n-C18:0) | 1-octadecanoyl-sn-glycerol 3-phosphate + Octadecanoyl-ACP (n-C18:0ACP) → acyl carrier protein + 1,2-dioctadecanoyl-sn-glycerol 3-phosphate | cytosol | 2.3.1.51 | SAG0305_RS114610 | -
glycerol-3-phosphate acyltransferase (C18:1) | Glycerol 3-phosphate + cis-octadec-11-enoyl-[acyl-carrier protein] (n-C18:1) → 1-octadec-11-enoyl-sn-glycerol 3-phosphate + acyl carrier protein | cytosol | 2.3.1.15 | WP_001877125.1 or (SAG0305_RS111045 and SAG0305_RS113545) | -
1-octadec-7-enoyl-sn-glycerol 3-phosphate O-acyltransferase (n-C18:1) | 1-octadec-11-enoyl-sn-glycerol 3-phosphate + cis-octadec-11-enoyl-[acyl-carrier protein] (n-C18:1) → acyl carrier protein + 1,2-dioctadec-11-enoyl-sn-glycerol 3-phosphate | cytosol | 2.3.1.51 | SAG0305_RS114610 | -
CDP-diacylglycerol synthetase (n-C18:1) | CTP + H+ + 1,2-dioctadec-11-enoyl-sn-glycerol 3-phosphate → CDP-1,2-dioctadec-11-enoylglycerol + Diphosphate | cytosol | 2.7.7.41 | WP_000664688.1 or SAG0305_RS120285 | -
Phosphatidylglycerol synthase (n-C18:1) | CDP-1,2-dioctadec-11-enoylglycerol + Glycerol 3-phosphate → CMP + H+ + Phosphatidylglycerophosphate (dioctadec-11-enoyl, n-C18:1) | cytosol | 2.7.8.5 | WP_000239225.1 or SAG0305_RS118300 | -
phosphatidylglycerol phosphate phosphatase (n-C18:1) | H2O + Phosphatidylglycerophosphate (dioctadec-11-enoyl, n-C18:1) → Phosphatidylglycerol (dioctadec-11-enoyl, n-C18:1) + phosphate | cytosol | 3.1.3.27 | SAG0305_RS116540 | -
anteisopentadecanoyl-glycerol-3-phosphate O-acyltransferase | fa4coa,Anteiso-C15:0 CoA Anteisopentadecanoyl-CoA + Glycerol 3-phosphate + H+ → 1-anteisopentadecanoyl-sn-glycerol 3-phosphate (12-methyl-tetradecanoyl, anteiso-C15) + CoA | cytosol | 2.3.1.15 | WP_001877125.1 or (SAG0305_RS113545 and SAG0305_RS111045) | -
anteisopentadecanoyl-1-acylglycerol-3-phosphate O-acyltransferase | 1-anteisopentadecanoyl-sn-glycerol 3-phosphate (12-methyl-tetradecanoyl, anteiso-C15) + fa4coa,Anteiso-C15:0 CoA Anteisopentadecanoyl-CoA → CoA + H+ + 1,2-dianteisopentadecanoyl-sn-glycerol 3-phosphate (12-methyl-tetradecanoyl, anteiso-C15) | cytosol | 2.3.1.51 | SAG0305_RS114610 | -
anteisopentadecanoyl-phosphatidate cytidylyltransferase | CTP + H+ + 1,2-dianteisopentadecanoyl-sn-glycerol 3-phosphate (12-methyl-tetradecanoyl, anteiso-C15) → CDP-1,2-dianteisopentadecanoylglycerol (12-methyl-tetradecanoyl, anteiso-C15) + Diphosphate | cytosol | 2.7.7.41 | SAG0305_RS120285 or WP_000664688.1 | -
anteisopentadecanoyl-CDPdiacylglycerolsn-glycerol-3-phosphate 3-phosphatidyltransferase | CDP-1,2-dianteisopentadecanoylglycerol (12-methyl-tetradecanoyl, anteiso-C15) + Glycerol 3-phosphate → CMP + H+ + Phosphatidylglycerophosphate (12-methyl-tetradecanoyl, anteiso-C15) | cytosol | 2.7.8.5 | SAG0305_RS118300 or WP_000239225.1 | -
anteisopentadecanoyl-Phosphatidylglycerophosphate phosphohydrolase | H2O + Phosphatidylglycerophosphate (12-methyl-tetradecanoyl, anteiso-C15) → Phosphatidylglycerol (12-methyl-tetradecanoyl, anteiso-C15) + phosphate | cytosol | 3.1.3.27 | SAG0305_RS116540 | -
anteisoheptadecanoyl-glycerol-3-phosphate O-acyltransferase | fa12coa,Anteiso-C17:0 CoA Anteisoheptadecanoyl-CoA + Glycerol 3-phosphate → 1-anteisoheptadecanoyl-sn-glycerol 3-phosphate (14-methyl-hexadecanoyl, anteiso-C17) + CoA | cytosol | 2.3.1.15 | WP_001877125.1 or (SAG0305_RS111045 and SAG0305_RS113545) | -
anteisoheptadecanoyl-1-acylglycerol-3-phosphate O-acyltransferase | 1-anteisoheptadecanoyl-sn-glycerol 3-phosphate (14-methyl-hexadecanoyl, anteiso-C17) + fa12coa,Anteiso-C17:0 CoA Anteisoheptadecanoyl-CoA → CoA + 1,2-dianteisoheptadecanoyl-sn-glycerol 3-phosphate (14-methyl-hexadecanoyl, anteiso-C17) | cytosol | 2.3.1.51 | SAG0305_RS114610 | -
anteisoheptadecanoyl-phosphatidate cytidylyltransferase | CTP + H+ + 1,2-dianteisoheptadecanoyl-sn-glycerol 3-phosphate (14-methyl-hexadecanoyl, anteiso-C17) → CDP-1,2-dianteisoheptadecanoylglycerol (14-methyl-hexadecanoyl, anteiso-C17) + Diphosphate | cytosol | 2.7.7.41 | WP_000664688.1 or SAG0305_RS120285 | -
anteisoheptadecanoyl-CDPdiacylglycerolsn-glycerol-3-phosphate 3-phosphatidyltransferase | CDP-1,2-dianteisoheptadecanoylglycerol (14-methyl-hexadecanoyl, anteiso-C17) + Glycerol 3-phosphate → CMP + H+ + Phosphatidylglycerophosphate (14-methyl-hexadecanoyl, anteiso-C17) | cytosol | 2.7.8.5 | SAG0305_RS118300 or WP_000239225.1 | -
anteisoheptadecanoyl-Phosphatidylglycerophosphate phosphohydrolase | H2O + Phosphatidylglycerophosphate (14-methyl-hexadecanoyl, anteiso-C17) → Phosphatidylglycerol (14-methyl-hexadecanoyl, anteiso-C17) + phosphate | cytosol | 3.1.3.27 | SAG0305_RS116540 | -
anteisoheptadecanoyl-CDPdiacylglycerol-serine O-phosphatidyltransferase | CDP-1,2-dianteisoheptadecanoylglycerol (14-methyl-hexadecanoyl, anteiso-C17) + L-serine → CMP + H+ + Phosphatidylserine (14-methyl-hexadecanoyl, anteiso-C17) | cytosol | 2.7.8.8 | - | -
anteisoheptadecanoyl-phosphatidylserine decarboxylase | H+ + Phosphatidylserine (14-methyl-hexadecanoyl, anteiso-C17) → CO2 + Phosphatidylethanolamine (14-methyl-hexadecanoyl, anteiso-C17) | cytosol | 4.1.1.65 | - | -
anteisoheptadecanoyl-phosphatidic acid phosphatase | H2O + 1,2-dianteisoheptadecanoyl-sn-glycerol 3-phosphate (14-methyl-hexadecanoyl, anteiso-C17) → 1,2-Dianteisoheptadecanoyl-sn-glycerol + phosphate | cytosol | 3.1.3.4 | - | -
anteisoheptadecanoyl-UDP-glucosyltransferase (monoglucosyl) | 1,2-Dianteisoheptadecanoyl-sn-glycerol + UDPglucose ⇌ H+ + Monoglucosyl-1,2 dianteisoheptadecanoylglycerol + UDP | cytosol | - | - | -
anteisoheptadecanoyl-UDP-glucosyltransferase (diglucosyl) | Monoglucosyl-1,2 dianteisoheptadecanoylglycerol + UDPglucose ⇌ Diglucosyl-1,2 dianteisoheptadecanoylglycerol + H+ + UDP | cytosol | - | - | -
anteisoheptadecanoyl-Diacylglycerol kinase | 1,2-Dianteisoheptadecanoyl-sn-glycerol + ATP → ADP + H+ + 1,2-dianteisoheptadecanoyl-sn-glycerol 3-phosphate (14-methyl-hexadecanoyl, anteiso-C17) | cytosol | 2.7.1.107 | WP_017645083.1 or SAG0305_RS115580 or WP_000744293.1 or WP_000833762.1 | -
isotetradecanoyl-glycerol-3-phosphate O-acyltransferase | Glycerol 3-phosphate + H+ + fa1coa,Iso-C14:0 CoA Isotetradecanoyl-CoA → 1-isotetradecanoyl-sn-glycerol 3-phosphate (12-methyl-tridecanoyl, iso-C14) + CoA | cytosol | 2.3.1.15 | WP_001877125.1 or (SAG0305_RS113545 and SAG0305_RS111045) | -
isotetradecanoyl-1-acylglycerol-3-phosphate O-acyltransferase | 1-isotetradecanoyl-sn-glycerol 3-phosphate (12-methyl-tridecanoyl, iso-C14) + fa1coa,Iso-C14:0 CoA Isotetradecanoyl-CoA → CoA + H+ + 1,2-diisotetradecanoyl-sn-glycerol 3-phosphate (12-methyl-tridecanoyl, iso-C14) | cytosol | 2.3.1.51 | SAG0305_RS114610 | -
isotetradecanoyl-phosphatidate cytidylyltransferase | CTP + H+ + 1,2-diisotetradecanoyl-sn-glycerol 3-phosphate (12-methyl-tridecanoyl, iso-C14) → CDP-1,2-diisotetradecanoylglycerol (12-methyl-tridecanoyl, iso-C14) + Diphosphate | cytosol | 2.7.7.41 | SAG0305_RS120285 or WP_000664688.1 | -
isotetradecanoyl-CDPdiacylglycerolsn-glycerol-3-phosphate 3-phosphatidyltransferase | CDP-1,2-diisotetradecanoylglycerol (12-methyl-tridecanoyl, iso-C14) + Glycerol 3-phosphate → CMP + H+ + Phosphatidylglycerophosphate (12-methyltridecanoyl, iso-C14) | cytosol | 2.7.8.5 | WP_000239225.1 or SAG0305_RS118300 | -
isotetradecanoyl-Phosphatidylglycerophosphate phosphohydrolase | H2O + Phosphatidylglycerophosphate (12-methyltridecanoyl, iso-C14) → Phosphatidylglycerol (12-methyltridecanoyl, iso-C14) + phosphate | cytosol | 3.1.3.27 | SAG0305_RS116540 | -
isopentadecanoyl-glycerol-3-phosphate O-acyltransferase | Glycerol 3-phosphate + H+ + fa3coa,Iso-C15:0 CoA Isopentadecanoyl-CoA → 1-isopentadecanoyl-sn-glycerol 3-phosphate (13-methyl-tetradecanoyl, iso-C15) + CoA | cytosol | 2.3.1.15 | WP_001877125.1 or (SAG0305_RS111045 and SAG0305_RS113545) | -
isopentadecanoyl-1-acylglycerol-3-phosphate O-acyltransferase | 1-isopentadecanoyl-sn-glycerol 3-phosphate (13-methyl-tetradecanoyl, iso-C15) + fa3coa,Iso-C15:0 CoA Isopentadecanoyl-CoA → CoA + H+ + 1,2-diisopentadecanoyl-sn-glycerol 3-phosphate (13-methyl-tetradecanoyl, iso-C15) | cytosol | 2.3.1.51 | SAG0305_RS114610 | -
isopentadecanoyl-phosphatidate cytidylyltransferase | CTP + H+ + 1,2-diisopentadecanoyl-sn-glycerol 3-phosphate (13-methyl-tetradecanoyl, iso-C15) → CDP-1,2-diisopentadecanoylglycerol (13-methyl-tetradecanoyl, iso-C15) + Diphosphate | cytosol | 2.7.7.41 | WP_000664688.1 or SAG0305_RS120285 | -
isopentadecanoyl-CDPdiacylglycerolsn-glycerol-3-phosphate 3-phosphatidyltransferase | CDP-1,2-diisopentadecanoylglycerol (13-methyl-tetradecanoyl, iso-C15) + Glycerol 3-phosphate → CMP + H+ + Phosphatidylglycerophosphate (13-methyltetradecanoyl, iso-C15) | cytosol | 2.7.8.5 | SAG0305_RS118300 or WP_000239225.1 | -
isopentadecanoyl-Phosphatidylglycerophosphate phosphohydrolase | H2O + Phosphatidylglycerophosphate (13-methyltetradecanoyl, iso-C15) → Phosphatidylglycerol (13-methyltetradecanoyl, iso-C15) + phosphate | cytosol | 3.1.3.27 | SAG0305_RS116540 | -
isohexadecanoyl-glycerol-3-phosphate O-acyltransferase | Glycerol 3-phosphate + H+ + fa6coa,Iso-C16:0 CoA Isohexadecanoyl-CoA → 1-isohexadecanoyl-sn-glycerol 3-phosphate (14-methyl-pentadecanoyl, iso-C16) + CoA | cytosol | 2.3.1.15 | WP_001877125.1 or (SAG0305_RS111045 and SAG0305_RS113545) | -
isohexadecanoyl-1-acylglycerol-3-phosphate O-acyltransferase | 1-isohexadecanoyl-sn-glycerol 3-phosphate (14-methyl-pentadecanoyl, iso-C16) + fa6coa,Iso-C16:0 CoA Isohexadecanoyl-CoA → CoA + H+ + 1,2-diisohexadecanoyl-sn-glycerol 3-phosphate (14-methyl-pentadecanoyl, iso-C16) | cytosol | 2.3.1.51 | SAG0305_RS114610 | -
isohexadecanoyl-phosphatidate cytidylyltransferase | CTP + H+ + 1,2-diisohexadecanoyl-sn-glycerol 3-phosphate (14-methyl-pentadecanoyl, iso-C16) → CDP-1,2-diisohexadecanoylglycerol (14-methyl-pentadecanoyl, iso-C16) + Diphosphate | cytosol | 2.7.7.41 | SAG0305_RS120285 or WP_000664688.1 | -
isohexadecanoyl-CDPdiacylglycerolsn-glycerol-3-phosphate 3-phosphatidyltransferase | CDP-1,2-diisohexadecanoylglycerol (14-methyl-pentadecanoyl, iso-C16) + Glycerol 3-phosphate → CMP + H+ + Phosphatidylglycerophosphate (14-methylpentadecanoyl, iso-C16) | cytosol | 2.7.8.5 | SAG0305_RS118300 or WP_000239225.1 | -
isohexadecanoyl-Phosphatidylglycerophosphate phosphohydrolase | H2O + Phosphatidylglycerophosphate (14-methylpentadecanoyl, iso-C16) → Phosphatidylglycerol (14-methylpentadecanoyl, iso-C16) + phosphate | cytosol | 3.1.3.27 | SAG0305_RS116540 | -
isoheptadecanoyl-glycerol-3-phosphate O-acyltransferase | Glycerol 3-phosphate + fa11coa, Iso-C17:0 CoA Isoheptadecanoyl-CoA → 1-isoheptadecanoyl-sn-glycerol 3-phosphate (15-methyl-hexadecanoyl, iso-C17) + CoA | cytosol | 2.3.1.15 | WP_001877125.1 or (SAG0305_RS111045 and SAG0305_RS113545) | -
isoheptadecanoyl-1-acylglycerol-3-phosphate O-acyltransferase | 1-isoheptadecanoyl-sn-glycerol 3-phosphate (15-methyl-hexadecanoyl, iso-C17) + fa11coa, Iso-C17:0 CoA Isoheptadecanoyl-CoA → CoA + 1,2-diisoheptadecanoyl-sn-glycerol 3-phosphate (15-methyl-hexadecanoyl, iso-C17) | cytosol | 2.3.1.51 | SAG0305_RS114610 | -
isoheptadecanoyl-phosphatidate cytidylyltransferase | CTP + H+ + 1,2-diisoheptadecanoyl-sn-glycerol 3-phosphate (15-methyl-hexadecanoyl, iso-C17) → CDP-1,2-diisoheptadecanoylglycerol (15-methyl-hexadecanoyl, iso-C17) + Diphosphate | cytosol | 2.7.7.41 | WP_000664688.1 or SAG0305_RS120285 | -
isoheptadecanoyl-CDPdiacylglycerolsn-glycerol-3-phosphate 3-phosphatidyltransferase | CDP-1,2-diisoheptadecanoylglycerol (15-methyl-hexadecanoyl, iso-C17) + Glycerol 3-phosphate → CMP + H+ + Phosphatidylglycerophosphate (15-methyl-hexadecanoyl, iso-C17) | cytosol | 2.7.8.5 | WP_000239225.1 or SAG0305_RS118300 | -
isoheptadecanoyl-Phosphatidylglycerophosphate phosphohydrolase | H2O + Phosphatidylglycerophosphate (15-methyl-hexadecanoyl, iso-C17) → Phosphatidylglycerol (15-methyl-hexadecanoyl, iso-C17) + phosphate | cytosol | 3.1.3.27 | SAG0305_RS116540 | -
isoheptadecanoyl-CDPdiacylglycerol-serine O-phosphatidyltransferase | CDP-1,2-diisoheptadecanoylglycerol (15-methyl-hexadecanoyl, iso-C17) + L-serine → CMP + H+ + Phosphatidylserine (15-methyl-hexadecanoyl, iso-C17) | cytosol | 2.7.8.8 | - | -
isoheptadecanoyl-phosphatidylserine decarboxylase | H+ + Phosphatidylserine (15-methyl-hexadecanoyl, iso-C17) → CO2 + Phosphatidylethanolamine (15-methyl-hexadecanoyl, iso-C17) | cytosol | 4.1.1.65 | - | -
isoheptadecanoyl-phosphatidic acid phosphatase | H2O + 1,2-diisoheptadecanoyl-sn-glycerol 3-phosphate (15-methyl-hexadecanoyl, iso-C17) → 1,2-Diisoheptadecanoyl-sn-glycerol + phosphate | cytosol | 3.1.3.4 | - | -
isoheptadecanoyl-Diacylglycerol kinase | 1,2-Diisoheptadecanoyl-sn-glycerol + ATP → ADP + H+ + 1,2-diisoheptadecanoyl-sn-glycerol 3-phosphate (15-methyl-hexadecanoyl, iso-C17) | cytosol | 2.7.1.107 | WP_000833762.1 or SAG0305_RS115580 or WP_000744293.1 or WP_017645083.1 | -
glycerol-3-phosphate cytidylyltransferase | CTP + Glycerol 3-phosphate + H+ → CDPglycerol + Diphosphate | cytosol | 2.7.7.39 | - | -
Glycerol-3-Phosphate Dehydrogenase (NAD) | Glycerol 3-phosphate + NAD+ ⇌ Dihydroxyacetone phosphate + H+ + NADH | cytosol | 1.1.1.94 | SAG0305_RS119070 or SAG0305_RS119070 | -
Alkaline Phosphatase | Dihydroxyacetone phosphate + H2O → glycerone + phosphate | cytosol | 3.1.3.1 | QOR44_RS06790 [WP_000721261.1] | -
glycerol-3-phosphate dehydrogenase (NADP) | Glycerol 3-phosphate + NADP+ → Dihydroxyacetone phosphate + H+ + NADPH | cytosol | 1.1.1.94 | SAG0305_RS119070 or SAG0305_RS119070 | -
glycerol 3 phosphate oxidase | Glycerol 3-phosphate + O2 → Dihydroxyacetone phosphate + Hydrogen peroxide | cytosol | 1.1.3.21 | glpO [WP_000396084.1] or SAG0305_RS112840 | -
apolipoprotein N acyl transferase | Acetyl-CoA + H2O + 2,3,4,5-Tetrahydrodipicolinate ⇌ N Acetyl L 2 amino 6 oxopimelate + CoA | cytosol | 2.3.1.- | 1154896.3.1501.peg | -
CTP:D-fructose-6-phosphate 1-phosphotransferase | CTP + D-Fructose 6-phosphate ⇌ CDP + D-Fructose 1,6-bisphosphate + H+ | cytosol | - | SAG0305_RS120110 | -
diacylglycerol kinase (n-C12:0) | 1,2-Diacyl-sn-glycerol (didodecanoyl, n-C12:0) + ATP → ADP + H+ + 1,2-didodecanoyl-sn-glycerol 3-phosphate | cytosol | 2.7.1.107 | WP_017645083.1 or WP_000833762.1 or WP_000744293.1 or SAG0305_RS115580 | -
diacylglycerol kinase (n-C14:0) | 1,2-Diacyl-sn-glycerol (ditetradecanoyl, n-C14:0) + ATP → ADP + H+ + 1,2-ditetradecanoyl-sn-glycerol 3-phosphate | cytosol | 2.7.1.107 | SAG0305_RS115580 or WP_000744293.1 or WP_000833762.1 or WP_017645083.1 | -
diacylglycerol kinase (n-C14:1) | 1,2-Diacyl-sn-glycerol (ditetradec-7-enoyl, n-C14:1) + ATP → ADP + H+ + 1,2-ditetradec-7-enoyl-sn-glycerol 3-phosphate | cytosol | 2.7.1.107 | WP_000833762.1 or WP_000744293.1 or SAG0305_RS115580 or WP_017645083.1 | -
diacylglycerol kinase (n-C16:0) | 1,2-Diacyl-sn-glycerol (dihexadecanoyl, n-C16:0) + ATP → ADP + H+ + 1,2-dihexadecanoyl-sn-glycerol 3-phosphate | cytosol | 2.7.1.107 | WP_000833762.1 or WP_000744293.1 or SAG0305_RS115580 or WP_017645083.1 | -
diacylglycerol kinase (n-C16:1) | 1,2-Diacyl-sn-glycerol (dihexadec-9-enoyl, n-C16:1) + ATP → ADP + H+ + 1,2-dihexadec-9-enoyl-sn-glycerol 3-phosphate | cytosol | 2.7.1.107 | WP_000833762.1 or SAG0305_RS115580 or WP_000744293.1 or WP_017645083.1 | -
diacylglycerol kinase (n-C18:1) | 1,2-Diacyl-sn-glycerol (dioctadec-11-enoyl, n-C18:1) + ATP → ADP + H+ + 1,2-dioctadec-11-enoyl-sn-glycerol 3-phosphate | cytosol | 2.7.1.107 | WP_017645083.1 or WP_000744293.1 or SAG0305_RS115580 or WP_000833762.1 | -
Ethanolamine-Phosphate Cytidylyltransferase | (2-Aminoethyl)phosphonate + CTP + H+ → CMP-2-aminoethylphosphonate + Diphosphate | cytosol | 2.7.7.14 | SAG0305_RS116295 | -
Glycerophosphodiester Phosphodiesterase (Glycerophosphocholine) | sn-Glycero-3-phosphocholine + H2O → Choline + Glycerol 3-phosphate + H+ | cytosol | 3.1.4.2, 3.1.4.46 | SAG0305_RS118885 or WP_000942622.1 | -
Choline dehydrogenase (NADP) | Choline + NADP+ ⇌ betaine aldehyde + H+ + NADPH | cytosol | - | QOR44_RS07990 [WP_001200719.1] or SAG0305_RS113700 or SAG0305_RS113695 | -
Choline Kinase | ATP + Choline → ADP + choline phosphate(1-) + H+ | cytosol | 2.7.1.32 | SAG0305_RS117290 or WP_000659719.1 | -
Glycerophosphodiester phosphodiesterase (Glycerophosphoethanolamine) | sn-Glycero-3-phosphoethanolamine + H2O → Ethanolamine + Glycerol 3-phosphate + H+ | cytosol | 3.1.4.46 | WP_000942622.1 or SAG0305_RS118885 | -
Glycerophosphodiester phosphodiesterase (Glycerophosphoglycerol) | Glycerophosphoglycerol + H2O → Glycerol 3-phosphate + Glycerol + H+ | cytosol | 3.1.4.46 | WP_000942622.1 or SAG0305_RS118885 | -
anteisopentadecanoyl-Diacylglycerol kinase | 1,2-Dianteisopentadecanoyl-sn-glycerol + ATP → ADP + H+ + 1,2-dianteisopentadecanoyl-sn-glycerol 3-phosphate (12-methyl-tetradecanoyl, anteiso-C15) | cytosol | 2.7.1.107 | WP_017645083.1 or WP_000833762.1 or WP_000744293.1 or SAG0305_RS115580 | -
isohexadecanoyl-Diacylglycerol kinase | 1,2-Diisohexadecanoyl-sn-glycerol + ATP → ADP + H+ + 1,2-diisohexadecanoyl-sn-glycerol 3-phosphate (14-methyl-pentadecanoyl, iso-C16) | cytosol | 2.7.1.107 | WP_017645083.1 or WP_000833762.1 or WP_000744293.1 or SAG0305_RS115580 | -
isopentadecanoyl-Diacylglycerol kinase | 1,2-Diisopentadecanoyl-sn-glycerol + ATP → ADP + H+ + 1,2-diisopentadecanoyl-sn-glycerol 3-phosphate (13-methyl-tetradecanoyl, iso-C15) | cytosol | 2.7.1.107 | WP_017645083.1 or WP_000833762.1 or SAG0305_RS115580 or WP_000744293.1 | -
isotetradecanoyl-Diacylglycerol kinase | 1,2-Diisotetradecanoyl-sn-glycerol + ATP → ADP + H+ + 1,2-diisotetradecanoyl-sn-glycerol 3-phosphate (12-methyl-tridecanoyl, iso-C14) | cytosol | 2.7.1.107 | WP_017645083.1 or WP_000833762.1 or WP_000744293.1 or SAG0305_RS115580 | -
Lysolecithin 2,3-acylmutase | 2-Acyl-Sn-Glycero-3-Phosphocholine ⇌ lysophosphatidylcholine | cytosol | - | SAG0305_RS114090 or glmM [WP_000521427.1] | -
CTP:N-methylethanolamine-phosphate cytidylyltransferase | N-methylethanolaminium phosphate(1-) + CTP + H+ ⇌ CDP-N-methylethanolamine + Diphosphate | cytosol | - | SAG0305_RS117755 or WP_001868335.1 | -
Phosphoethanolamine Cytidyltransferase | CTP + O-phosphonatoethanaminium(1-) + H+ → CDP-ethanolamine(1-) + Diphosphate | cytosol | 2.7.7.14 | SAG0305_RS116295 | -
Alkyl Acylglycerol Phosphoethanolamine Transferase | 1-alkyl 2-acylglycerol + CDP-ethanolamine(1-) + H+ → 1-alkyl 2-acylglycerol 3-phosphoethanolamine + CMP + H2O | cytosol | - | SAG0305_RS112910 or mraY [WP_000480020.1] | -

Genes: fabD, SAG0305_RS119370, SAG0305_RS114610, SAG0305_RS112910, mraY, QOR44_RS06790, 1154896.3.1501.peg, QOR44_RS07990, SAG0305_RS113700, SAG0305_RS113695, SAG0305_RS117290, WP_000659719.1, SAG0305_RS111555, SAG0305_RS120110, WP_017645083.1, WP_000833762.1, WP_000744293.1, SAG0305_RS115580, WP_000664688.1, SAG0305_RS120285, SAG0305_RS116295, WP_001877125.1, SAG0305_RS113545, SAG0305_RS111045, SAG0305_RS119070, glpO, SAG0305_RS112840, QOR44_RS09470, SAG0305_RS113120, QOR44_RS01865, SAG0305_RS119520, SAG0305_RS112835, glpK, SAG0305_RS118885, WP_000942622.1, SAG0305_RS114090, glmM, SAG0305_RS117755, WP_001868335.1, SAG0305_RS116540, SAG0305_RS118300, WP_000239225.1

Subsystem: Glycerophospholipid metabolism